679190.3 (emmamglass/bacterialvaginosis_interactions): Porphyrin and chlorophyll metabolism
Organism: Hoylesella buccalis ATCC 35310
16 reactions and 19 genes.
The model file names no subsystems; reactions are grouped by the subsystem or pathway that their identifiers have in BiGG, VMH, KEGG or MetaCyc, so a group may be only a fragment of its pathway.
The model names genes by KEGG entries, such as bpl:BURPS1106A_1037. These are probably homologs, not this organism's own genes.

reaction | equation | compartment | EC | gene rule | PMID
CobT | Nicotinate ribonucleotide + Dimethylbenzimidazole <=> Niacin + alpha-Ribazole 5'-phosphate + H+ | cytosol | 2.4.2.21 | bpl:BURPS1106A_1037 | -
S-Adenosyl-L-Methionine:Cobalt-Precorrin-5B (C1)-Methyltransferase | Cobalt-precorrin 5B + S-Adenosyl-L-methionine <=> Cobalt-precorrin 6 + S-Adenosyl-homocysteine + H+ | cytosol | 2.1.1.195 | fpa:FPR_29210 or pth:PTH_0951 | -
Uroporphyrinogen Methyltransferase | 2 S-Adenosyl-L-methionine + UroporphyrinogenIII <=> Precorrin 2 + 2 S-Adenosyl-homocysteine + H+ | cytosol | 2.1.1.107 | dov:DSCO28_30640 | -
Ferroxidase, Iron Ii:Oxygen Oxidoreductase | 4 Fe2+ + O2 + 4 H+ <=> 4 fe3 + 2 H2O | cytosol | 1.16.3.1 | saci:Sinac_7157 | -
L-threonine-O-3-phosphate carboxy-lyase | L-Threonine phosphate + H+ => (R)-1-Aminopropan-2-yl phosphate + CO2 | cytosol | 4.1.1.81 | lut:Lupro_03140 | -
Adenosylcobinamide-Phosphate Synthase | Adenosylcobyric acid + ATP + (R)-1-Aminopropan-2-yl phosphate <=> Adenosyl cobinamide phosphate + ADP + Phosphate + H+ | cytosol | 6.3.1.10 | thv:ADU37_CDS17790 | -
adenosylcobyric acid:(R)-1-aminopropan-2-ol ligase (ADP-forming) | 1-Aminopropan-2-ol + ATP + Adenosylcobyric acid <=> Adenosyl cobinamide + ADP + Phosphate + H+ | cytosol | 6.3.1.10 | thv:ADU37_CDS17790 | -
ATP:cobinamide Cobeta-adenosyltransferase | Cobinamide + ATP <=> Triphosphate + Adenosyl cobinamide | cytosol | 2.5.1.17 | bth:BT_2760 | -
ATP:cob(I)yrinic acid-a,c-diamide Cobeta-adenosyltransferase | Cob(I)yrinate diamide + ATP <=> Adenosyl cobyrinate diamide + Triphosphate | cytosol | 2.5.1.17 | bth:BT_2760 | -
Atp:Cob(I)Alamin Co-Beta-Adenosyltransferase | Cbl + ATP <=> Calomide + Triphosphate | cytosol | 2.5.1.17 | bth:BT_2760 | -
Coproporphyrinogen-Iii:S-Adenosyl-L-Methionine Oxidoreductase(Decarboxylating) | CoproporphyrinogenIII + 2 S-Adenosyl-L-methionine <=> 2 5'-Deoxyadenosine + 2 CO2 + 2 L-Methionine + ProtoporphyrinogenIX | cytosol | 1.3.98.3, 1.3.99.22 | dys:G7050_03970 or pro:HMPREF0669_01734 or keb:GXN75_13580 | -
Protoporphyrinogen Oxidase (Ppox) | 2 ProtoporphyrinogenIX + 3 O2 <=> 2 Protoporphyrin + 6 H2O | cytosol | 1.3.3.4 | peo:AS203_10070 | -
Magnesium-protoporphyrin IX chelatase | Mg + H2O + ATP + Protoporphyrin <=> Mg-protoporphyrin IX + ADP + Phosphate + 3 H+ | cytosol | 6.6.1.1 | nvr:FEJ81_12535 or mka:MK0192 | -
Protoporphyrinogen Oxidase | 3 O2 + ProtoporphyrinogenIX <=> 3 H2O2 + Protoporphyrin | cytosol | 1.3.3.4 | - | -
Anaerobic Cobalt Chelatase | Co2+ + Sirohydrochlorin <=> Cobalt-precorrin 2 + 2 H+ | cytosol | 4.99.1.3 | lgo:JCM16774_2166 or bco:Bcell_0877 | -
Hydroxymethylbilane hydro-lyase(cyclizing) | Hydroxymethylbilane <=> UroporphyrinogenIII + H2O | cytosol | 4.2.1.75 | ial:IALB_0540 or bhl:Bache_2772 or dov:DSCO28_30640 or peo:AS203_12155 | -